KBase model GCF_000023825.1: Glycerophospholipid metabolism
Organism: Pedobacter heparinus DSM 2366
49 reactions and 17 genes.
The model file names no subsystems; reactions are grouped by the subsystem or pathway that their identifiers have in BiGG, VMH, KEGG or MetaCyc, so a group may be only a fragment of its pathway.

1. diacylglycerol kinase (n-C14:1), EC 2.7.1.107
   ATP + 1,2-Diacyl-sn-glycerol ditetradec-7-enoyl <-> ADP + 1,2-ditetradec-7-enoyl-sn-glycerol 3-phosphate  (cytosol)
   Genes: PHEP_RS02305

2. CDP-diacylglycerol synthetase (n-C14:1), EC 2.7.7.41
   CTP + 1,2-ditetradec-7-enoyl-sn-glycerol 3-phosphate <-> PPi + H+ + CDP-1,2-ditetradec-7-enoylglycerol  (cytosol)
   Genes: PHEP_RS00100

3. Phosphatidylserine syntase (n-C14:1), EC 2.7.8.8
   L-Serine + CDP-1,2-ditetradec-7-enoylglycerol -> CMP + 2 H+ + phosphatidylserine ditetradec-7-enoyl  (cytosol)
   Genes: PHEP_RS15265

4. Phosphatidylserine decarboxylase (n-C14:1), EC 4.1.1.65
   2 H+ + phosphatidylserine ditetradec-7-enoyl <-> CO2 + phosphatidylethanolamine ditetradec-7-enoyl  (cytosol)
   Genes: PHEP_RS00215

5. Glycerophosphodiester phosphodiesterase (Glycerophosphoglycerol), EC 3.1.4.46
   H2O + Glycerophosphoglycerol -> H+ + Glycerol-3-phosphate + Glycerol  (cytosol)
   Genes: PHEP_RS02440 and PHEP_RS18795 and PHEP_RS02880 and PHEP_RS18830 and PHEP_RS18765 and PHEP_RS17880 and PHEP_RS00025 and PHEP_RS06690

6. sn-Glycerol-3-phosphate:NADP+ 2-oxidoreductase, EC 1.1.1.94
   NADP + Glycerol-3-phosphate <-> NADPH + H+ + Glycerone-phosphate  (cytosol)
   Genes: PHEP_RS03320

7. sn-Glycerol-3-phosphate:NAD+ 2-oxidoreductase, EC 1.1.1.8, 1.1.1.94
   NAD + Glycerol-3-phosphate <-> NADH + H+ + Glycerone-phosphate  (cytosol)
   Genes: PHEP_RS03320

8. glycerol-3-phosphate acyltransferase (C18:0), EC 2.3.1.15
   H+ + Glycerol-3-phosphate + Octadecanoyl-ACP -> ACP + 1-octadecanoyl-sn-glycerol 3-phosphate  (cytosol)
   Genes: PHEP_RS06005 and PHEP_RS19035

9. 1-octadecanoyl-sn-glycerol 3-phosphate O-acyltransferase (n-C18:0), EC 2.3.1.51
   2 H+ + Octadecanoyl-ACP + 1-octadecanoyl-sn-glycerol 3-phosphate -> ACP + 1,2-dioctadecanoyl-sn-glycerol 3-phosphate  (cytosol)
   Genes: PHEP_RS01085 and PHEP_RS12785

10. CDP-diacylglycerol synthetase (n-C18:0), EC 2.7.7.41
   CTP + 1,2-dioctadecanoyl-sn-glycerol 3-phosphate <-> PPi + H+ + CDP-1,2-dioctadecanoylglycerol  (cytosol)
   Genes: PHEP_RS00100

11. Phosphatidylserine syntase (n-C18:0), EC 2.7.8.8
   L-Serine + CDP-1,2-dioctadecanoylglycerol -> CMP + 2 H+ + phosphatidylserine dioctadecanoyl  (cytosol)
   Genes: PHEP_RS15265

12. Phosphatidylserine decarboxylase (n-C18:0), EC 4.1.1.65
   2 H+ + phosphatidylserine dioctadecanoyl <-> CO2 + phosphatidylethanolamine dioctadecanoyl  (cytosol)
   Genes: PHEP_RS00215

13. Phosphatidylglycerol synthase (n-C18:0), EC 2.7.8.5
   Glycerol-3-phosphate + CDP-1,2-dioctadecanoylglycerol -> CMP + Phosphatidylglycerophosphate dioctadecanoyl  (cytosol)

14. phosphatidylglycerol phosphate phosphatase (n-C18:0), EC 3.1.3.27
   H2O + Phosphatidylglycerophosphate dioctadecanoyl -> Phosphate + H+ + Phosphatidylglycerol dioctadecanoyl  (cytosol)

15. diacylglycerol kinase (n-C18:0), EC 2.7.1.107
   ATP + 1,2-Diacyl-sn-glycerol dioctadecanoyl <-> ADP + 1,2-dioctadecanoyl-sn-glycerol 3-phosphate  (cytosol)
   Genes: PHEP_RS02305

16. glycerol-3-phosphate acyltransferase (C12:0), EC 2.3.1.15
   Glycerol-3-phosphate + Dodecanoyl-ACP -> ACP + 1-dodecanoyl-sn-glycerol 3-phosphate  (cytosol)
   Genes: PHEP_RS06005 and PHEP_RS19035

17. 1-tetradecanoyl-sn-glycerol 3-phosphate O-acyltransferase (n-C12:0), EC 2.3.1.51
   H+ + Dodecanoyl-ACP + 1-dodecanoyl-sn-glycerol 3-phosphate -> ACP + 1,2-didodecanoyl-sn-glycerol 3-phosphate  (cytosol)
   Genes: PHEP_RS01085 and PHEP_RS12785

18. CDP-diacylglycerol synthetase (n-C12:0), EC 2.7.7.41
   CTP + 1,2-didodecanoyl-sn-glycerol 3-phosphate <-> PPi + H+ + CDP-1,2-didodecanoylglycerol  (cytosol)
   Genes: PHEP_RS00100

19. Phosphatidylserine syntase (n-C12:0), EC 2.7.8.8
   L-Serine + CDP-1,2-didodecanoylglycerol -> CMP + 2 H+ + phosphatidylserine didodecanoyl  (cytosol)
   Genes: PHEP_RS15265

20. Phosphatidylserine decarboxylase (n-C12:0), EC 4.1.1.65
   2 H+ + phosphatidylserine didodecanoyl <-> CO2 + phosphatidylethanolamine didodecanoyl  (cytosol)
   Genes: PHEP_RS00215

21. diacylglycerol kinase (n-C12:0), EC 2.7.1.107
   ATP + 1,2-Diacyl-sn-glycerol didodecanoyl <-> ADP + 1,2-didodecanoyl-sn-glycerol 3-phosphate  (cytosol)
   Genes: PHEP_RS02305

22. glycerol-3-phosphate acyltransferase (C14:0), EC 2.3.1.15
   Glycerol-3-phosphate + Myristoyl-ACP -> ACP + 1-tetradecanoyl-sn-glycerol 3-phosphate  (cytosol)
   Genes: PHEP_RS06005 and PHEP_RS19035

23. 1-tetradecanoyl-sn-glycerol 3-phosphate O-acyltransferase (n-C14:0), EC 2.3.1.51
   H+ + Myristoyl-ACP + 1-tetradecanoyl-sn-glycerol 3-phosphate -> ACP + 1,2-ditetradecanoyl-sn-glycerol 3-phosphate  (cytosol)
   Genes: PHEP_RS01085 and PHEP_RS12785

24. CDP-diacylglycerol synthetase (n-C14:0), EC 2.7.7.41
   CTP + 1,2-ditetradecanoyl-sn-glycerol 3-phosphate <-> PPi + H+ + CDP-1,2-ditetradecanoylglycerol  (cytosol)
   Genes: PHEP_RS00100

25. Phosphatidylserine syntase (n-C14:0), EC 2.7.8.8
   L-Serine + CDP-1,2-ditetradecanoylglycerol -> CMP + 2 H+ + phosphatidylserine ditetradecanoyl  (cytosol)
   Genes: PHEP_RS15265

26. Phosphatidylserine decarboxylase (n-C14:0), EC 4.1.1.65
   2 H+ + phosphatidylserine ditetradecanoyl <-> CO2 + phosphatidylethanolamine ditetradecanoyl  (cytosol)
   Genes: PHEP_RS00215

27. diacylglycerol kinase (n-C14:0), EC 2.7.1.107
   ATP + 1,2-Diacyl-sn-glycerol ditetradecanoyl <-> ADP + 1,2-ditetradecanoyl-sn-glycerol 3-phosphate  (cytosol)
   Genes: PHEP_RS02305

28. glycerol-3-phosphate acyltransferase (C18:1), EC 2.3.1.15
   2 H+ + Glycerol-3-phosphate + Octadecenoyl-ACP -> ACP + 1-octadec-11-enoyl-sn-glycerol 3-phosphate  (cytosol)
   Genes: PHEP_RS06005 and PHEP_RS19035

29. 1-octadec-7-enoyl-sn-glycerol 3-phosphate O-acyltransferase (n-C18:1), EC 2.3.1.51
   H+ + Octadecenoyl-ACP + 1-octadec-11-enoyl-sn-glycerol 3-phosphate -> ACP + 1,2-dioctadec-11-enoyl-sn-glycerol 3-phosphate  (cytosol)
   Genes: PHEP_RS01085 and PHEP_RS12785

30. diacylglycerol kinase (n-C18:1), EC 2.7.1.107
   ATP + 1,2-Diacyl-sn-glycerol dioctadec-11-enoyl <-> ADP + 1,2-dioctadec-11-enoyl-sn-glycerol 3-phosphate  (cytosol)
   Genes: PHEP_RS02305

31. CDP-diacylglycerol synthetase (n-C18:1), EC 2.7.7.41
   CTP + 1,2-dioctadec-11-enoyl-sn-glycerol 3-phosphate <-> PPi + H+ + CDP-1,2-dioctadec-11-enoylglycerol  (cytosol)
   Genes: PHEP_RS00100

32. Phosphatidylserine syntase (n-C18:1), EC 2.7.8.8
   L-Serine + CDP-1,2-dioctadec-11-enoylglycerol -> CMP + 2 H+ + phosphatidylserine dioctadec-11-enoyl  (cytosol)
   Genes: PHEP_RS15265

33. Phosphatidylserine decarboxylase (n-C18:1), EC 4.1.1.65
   2 H+ + phosphatidylserine dioctadec-11-enoyl <-> CO2 + phosphatidylethanolamine dioctadec-11-enoyl  (cytosol)
   Genes: PHEP_RS00215

34. glycerol-3-phosphate acyltransferase (C14:1), EC 2.3.1.15
   2 H+ + Glycerol-3-phosphate + Tetradecenoyl-ACP -> ACP + 1-tetradec-7-enoyl-sn-glycerol 3-phosphate  (cytosol)
   Genes: PHEP_RS06005 and PHEP_RS19035

35. 1-tetradec-7-enoyl-sn-glycerol 3-phosphate O-acyltransferase (n-C14:1), EC 2.3.1.51
   H+ + Tetradecenoyl-ACP + 1-tetradec-7-enoyl-sn-glycerol 3-phosphate -> ACP + 1,2-ditetradec-7-enoyl-sn-glycerol 3-phosphate  (cytosol)
   Genes: PHEP_RS01085 and PHEP_RS12785

36. glycerol-3-phosphate acyltransferase (C16:1), EC 2.3.1.15
   2 H+ + Glycerol-3-phosphate + Hexadecenoyl-ACP -> ACP + 1-hexadec-9-enoyl-sn-glycerol 3-phosphate  (cytosol)
   Genes: PHEP_RS06005 and PHEP_RS19035

37. 1-hexadec-7-enoyl-sn-glycerol 3-phosphate O-acyltransferase (n-C16:1), EC 2.3.1.51
   H+ + Hexadecenoyl-ACP + 1-hexadec-9-enoyl-sn-glycerol 3-phosphate -> ACP + 1,2-dihexadec-9-enoyl-sn-glycerol 3-phosphate  (cytosol)
   Genes: PHEP_RS01085 and PHEP_RS12785

38. CDP-diacylglycerol synthetase (n-C16:1), EC 2.7.7.41
   CTP + 1,2-dihexadec-9-enoyl-sn-glycerol 3-phosphate <-> PPi + H+ + CDP-1,2-dihexadec-9-enoylglycerol  (cytosol)
   Genes: PHEP_RS00100

39. Phosphatidylserine syntase (n-C16:1), EC 2.7.8.8
   L-Serine + CDP-1,2-dihexadec-9-enoylglycerol -> CMP + 2 H+ + phosphatidylserine dihexadec-9-enoyl  (cytosol)
   Genes: PHEP_RS15265

40. Phosphatidylserine decarboxylase (n-C16:1), EC 4.1.1.65
   2 H+ + phosphatidylserine dihexadec-9-enoyl <-> CO2 + phosphatidylethanolamine dihexadec-9enoyl  (cytosol)
   Genes: PHEP_RS00215

41. diacylglycerol kinase (n-C16:1), EC 2.7.1.107
   ATP + 1,2-Diacyl-sn-glycerol dihexadec-9-enoyl <-> ADP + 1,2-dihexadec-9-enoyl-sn-glycerol 3-phosphate  (cytosol)
   Genes: PHEP_RS02305

42. glycerol-3-phosphate acyltransferase (C16:0), EC 2.3.1.15
   2 H+ + Glycerol-3-phosphate + Palmitoyl-ACP -> ACP + 1-hexadecanoyl-sn-glycerol 3-phosphate  (cytosol)
   Genes: PHEP_RS06005 and PHEP_RS19035

43. 1-hexadecanoyl-sn-glycerol 3-phosphate O-acyltransferase (n-C16:0), EC 2.3.1.51
   H+ + Palmitoyl-ACP + 1-hexadecanoyl-sn-glycerol 3-phosphate -> ACP + 1,2-dihexadecanoyl-sn-glycerol 3-phosphate  (cytosol)
   Genes: PHEP_RS01085 and PHEP_RS12785

44. diacylglycerol kinase (n-C16:0), EC 2.7.1.107
   ATP + 1,2-Diacyl-sn-glycerol dihexadecanoyl <-> ADP + 1,2-dihexadecanoyl-sn-glycerol 3-phosphate  (cytosol)
   Genes: PHEP_RS02305

45. CDP-diacylglycerol synthetase (n-C16:0), EC 2.7.7.41
   CTP + 1,2-dihexadecanoyl-sn-glycerol 3-phosphate <-> PPi + H+ + CDP-1,2-dihexadecanoylglycerol  (cytosol)
   Genes: PHEP_RS00100

46. Phosphatidylserine syntase (n-C16:0), EC 2.7.8.8
   L-Serine + CDP-1,2-dihexadecanoylglycerol -> CMP + 2 H+ + phosphatidylserine dihexadecanoyl  (cytosol)
   Genes: PHEP_RS15265

47. Phosphatidylserine decarboxylase (n-C16:0), EC 4.1.1.65
   2 H+ + phosphatidylserine dihexadecanoyl <-> CO2 + phosphatidylethanolamine dihexadecanoyl  (cytosol)
   Genes: PHEP_RS00215

48. sn-Glycero-3-phosphocholine glycerophosphohydrolase, EC 3.1.4.2, 3.1.4.46
   H2O + Glycerophosphocholine -> H+ + Glycerol-3-phosphate + Choline  (cytosol)
   Genes: PHEP_RS02440 and PHEP_RS18795 and PHEP_RS02880 and PHEP_RS18765 and PHEP_RS17880 and PHEP_RS18830 and PHEP_RS00025 and PHEP_RS06690

49. sn-Glycero-3-phosphoethanolamine glycerophosphohydrolase, EC 3.1.4.2, 3.1.4.46
   H2O + Glycerophosphoethanolamine -> H+ + Glycerol-3-phosphate + Aminoethanol  (cytosol)
   Genes: PHEP_RS02440 and PHEP_RS18795 and PHEP_RS02880 and PHEP_RS18765 and PHEP_RS17880 and PHEP_RS18830 and PHEP_RS00025 and PHEP_RS06690

Genes: PHEP_RS01085, PHEP_RS12785, PHEP_RS02305, PHEP_RS00100, PHEP_RS15265, PHEP_RS02440, PHEP_RS18795, PHEP_RS02880, PHEP_RS18830, PHEP_RS18765, PHEP_RS17880, PHEP_RS00025, PHEP_RS06690, PHEP_RS00215, PHEP_RS03320, PHEP_RS06005, PHEP_RS19035